A KEGG organism pathway
Organism: Synechococcus sp. WH 7803 (Prokaryotes > Bacteria > Cyanobacteriota > Synechococcus)
Genes are placed on KEGG's reference pathway by orthology. The organism may not use every step.

Reactions:
Geraniol => Geranial. Geraniol + NADP+ <=> Geranial + NADPH + H+ (R03581, EC 1.1.1.183). Catalysed by alcohol/geraniol dehydrogenase (NADP+): SynWH7803_0815.
Nerol => cis-Citral. Nerol + NADP+ <=> cis-Citral + NADPH + H+ (R08083, EC 1.1.1.183). Catalysed by alcohol/geraniol dehydrogenase (NADP+): SynWH7803_0815.

Name of this pathway: Pinene, camphor and geraniol degradation - Synechococcus sp. WH 7803
KEGG pathway syx00907
Class: Metabolism > Metabolism of terpenoids and polyketides
